Path2Models BMID000000141654: Glycolysis / Gluconeogenesis
Organism: Bacteroides helcogenes (strain ATCC 35417 / DSM 20613 / JCM 6297 / P 36-108)
35 reactions and 59 genes.
The model assigns no subsystems; reactions are grouped by the KEGG pathway of their KEGG reaction, so a group may be only a fragment of its pathway. Arrows are two-way because the pipeline did not curate directions.

1. D-fructose-1,6-bisphosphate D-glyceraldehyde-3-phosphate-lyase (glycerone-phosphate-forming), EC 4.1.2.13
   D-fructofuranose 1,6-bisphosphate(4-) <-> D-glyceraldehyde 3-phosphate + glycerone phosphate  (intracellular)
   Genes: Bache_1679 or MetaCyc_GHID_1722_MONOMER

2. D-glyceraldehyde-3-phosphate:NAD+ oxidoreductase (phosphorylating), EC 1.2.1.12, 1.2.1.13, 1.2.1.59
   H(+) + NADH(2-) + 3-phosphonato-D-glyceroyl phosphate(4-) <-> D-glyceraldehyde 3-phosphate + NAD(+) + phosphate  (intracellular)
   Genes: Bache_1449 or MetaCyc_GHID_1490_MONOMER

3. D-glyceraldehyde-3-phosphate aldose-ketose-isomerase, EC 5.3.1.1
   glycerone phosphate <-> D-glyceraldehyde 3-phosphate  (intracellular)
   Genes: Bache_0080 or MetaCyc_GHID_80_MONOMER

4. D-glyceraldehyde-3-phosphate:NADP+ oxidoreductase (phosphorylating), EC 1.2.1.13, 1.2.1.59
   H(+) + 3-phosphonato-D-glyceroyl phosphate(4-) + NADPH <-> NADP(+) + D-glyceraldehyde 3-phosphate + phosphate  (intracellular)
   Genes: Bache_1449

5. enzyme N6-(dihydrolipoyl)lysine:NAD+ oxidoreductase, EC 1.8.1.4
   H(+) + NADH(2-) + Enzyme N6-(lipoyl)lysine <-> dihydrolipoylprotein + NAD(+)  (intracellular)
   Genes: Bache_0734 or Bache_0922 or Bache_0923 or Bache_2870 or Bache_2871 or Bache_2873 or Bache_2874

6. acetyl-CoA:enzyme N6-(dihydrolipoyl)lysine S-acetyltransferase, EC 2.3.1.12
   dihydrolipoylprotein + acetyl-CoA(4-) <-> CoA + [Dihydrolipoyllysine-residue acetyltransferase] S-acetyldihydrolipoyllysine  (intracellular)
   Genes: Bache_0734

7. R03270, EC 1.2.4.1
   H(+) + [Dihydrolipoyllysine-residue acetyltransferase] S-acetyldihydrolipoyllysine + Thiamine diphosphate <-> 2-Hydroxyethyl-ThPP + Enzyme N6-(lipoyl)lysine  (intracellular)
   Genes: Bache_0734

8. pyruvate:thiamin diphosphate acetaldehydetransferase (decarboxylating), EC 1.2.4.1, 2.2.1.6, 4.1.1.1
   H(+) + H(+) + pyruvate + Thiamine diphosphate <-> CO(2) + 2-Hydroxyethyl-ThPP  (intracellular)
   Genes: Bache_3321 or Bache_3322 or Bache_0734

9. ATP:oxaloacetate carboxy-lyase (transphosphorylating;phosphoenolpyruvate-forming), EC 4.1.1.49
   CO(2) + ADP + phosphoenolpyruvate <-> ATP + oxaloacetate  (intracellular)
   Genes: Bache_0916 or MetaCyc_GHID_937_MONOMER

10. GTP:oxaloacetate carboxy-lyase (adding GTP;phosphoenolpyruvate-forming), EC 4.1.1.32
   H(+) + oxaloacetate + GTP <-> CO(2) + GDP(2-) + phosphoenolpyruvate  (intracellular)
   Genes: Bache_0916

11. pyruvate:ferredoxin 2-oxidoreductase (CoA-acetylating), EC 1.2.7.-, 1.2.7.1
   H(+) + CO(2) + reduced ferredoxin + acetyl-CoA(4-) <-> CoA + oxidized ferredoxin + pyruvate  (intracellular)
   Genes: Bache_0734 or Bache_1806 or Bache_3115 or MetaCyc_GHID_3190_MONOMER

12. ATP:pyruvate 2-O-phosphotransferase, EC 2.7.1.40
   pyruvate + ATP <-> H(+) + ADP + phosphoenolpyruvate  (intracellular)
   Genes: Bache_0878 or MetaCyc_GHID_899_MONOMER

13. 2-phospho-D-glycerate hydro-lyase (phosphoenolpyruvate-forming), EC 4.2.1.11
   H2O + phosphoenolpyruvate <-> 2-phospho-D-glycerate  (intracellular)
   Genes: Bache_1669 or Bache_1840 or MetaCyc_GHID_1712_MONOMER or MetaCyc_GHID_1888_MONOMER

14. 2-Phospho-D-glycerate 2,3-phosphomutase, EC 5.4.2.1, 5.4.2.4
   3-phospho-D-glycerate <-> 2-phospho-D-glycerate  (intracellular)
   Genes: Bache_0494 or Bache_1165 or Bache_2023 or Bache_2116 or MetaCyc_GHID_2171_MONOMER or MetaCyc_GHID_513_MONOMER or MetaCyc_GHID_1201_MONOMER or MetaCyc_GHID_2078_MONOMER

15. ITP:oxaloacetate carboxy-lyase (adding ITP; phosphoenolpyruvate-forming), EC 4.1.1.32, 4.1.1.49
   H(+) + CO(2) + phosphoenolpyruvate + IDP <-> ITP(3-) + oxaloacetate  (intracellular)
   Genes: Bache_0916

16. (S)-Lactate:NAD+ oxidoreductase, EC 1.1.1.27
   H(+) + NADH(2-) + pyruvate <-> (S)-lactate + NAD(+)  (intracellular)
   Genes: MetaCyc_GHID_283_MONOMER

17. ethanol:NAD+ oxidoreductase, EC 1.1.1.1, 1.1.1.6, 1.1.1.71, 1.1.1.78
   H(+) + NADH(2-) + acetaldehyde <-> ethanol + NAD(+)  (intracellular)
   Genes: MetaCyc_GHID_3068_MONOMER

18. ATP:D-fructose-6-phosphate 1-phosphotransferase, EC 2.7.1.11
   H(+) + D-fructofuranose 1,6-bisphosphate(4-) + ADP <-> ATP + beta-D-fructofuranose 6-phosphate(2-)  (intracellular)
   Genes: Bache_0556 or Bache_3312 or Bache_2731 or MetaCyc_GHID_575_MONOMER or MetaCyc_GHID_3394_MONOMER

19. D-Fructose-1,6-bisphosphate 1-phosphohydrolase, EC 3.1.3.11
   H2O + D-fructofuranose 1,6-bisphosphate(4-) <-> beta-D-fructofuranose 6-phosphate(2-) + phosphate  (intracellular)
   Genes: Bache_2731 or Bache_0556 or Bache_3312 or MetaCyc_GHID_2801_MONOMER

20. alpha-D-Glucose 6-phosphate ketol-isomerase, EC 5.3.1.9
   beta-D-fructofuranose 6-phosphate(2-) <-> alpha-D-glucose 6-phosphate(2-)  (intracellular)
   Genes: Bache_3340 or MetaCyc_GHID_3422_MONOMER

21. alpha-D-Glucose 6-phosphate ketol-isomerase, EC 5.1.3.15, 5.3.1.9
   alpha-D-glucose 6-phosphate(2-) <-> beta-D-glucose 6-phosphate(2-)  (intracellular)
   Genes: Bache_3340

22. D-glucose-6-phosphate aldose-ketose-isomerase, EC 5.3.1.9
   beta-D-fructofuranose 6-phosphate(2-) <-> beta-D-glucose 6-phosphate(2-)  (intracellular)
   Genes: Bache_3340 or MetaCyc_GHID_3422_MONOMER

23. ATP:beta-D-glucose 6-phosphotransferase, EC 2.7.1.1, 2.7.1.2
   H(+) + beta-D-glucose 6-phosphate(2-) + ADP <-> beta-D-glucose + ATP  (intracellular)
   Genes: Bache_0065 or Bache_0254 or Bache_1619 or MetaCyc_GHID_1661_MONOMER

24. D-glucose 1-epimerase, EC 5.1.3.3
   beta-D-glucose <-> alpha-D-glucose  (intracellular)
   Genes: Bache_0648 or Bache_2863 or MetaCyc_GHID_667_MONOMER or MetaCyc_GHID_1653_MONOMER or MetaCyc_GHID_2937_MONOMER

25. ATP:alpha-D-glucose 6-phosphotransferase, EC 2.7.1.1, 2.7.1.2
   H(+) + alpha-D-glucose 6-phosphate(2-) + ADP <-> ATP + alpha-D-glucose  (intracellular)
   Genes: Bache_0065 or Bache_0254 or Bache_1619

26. alpha-D-Glucose 6-phosphate phosphohydrolase, EC 3.1.3.9
   H2O + alpha-D-glucose 6-phosphate(2-) <-> phosphate + alpha-D-glucose  (intracellular)
   Genes: Bache_0065 or Bache_0254 or Bache_1619

27. Polyphosphate:D-glucose 6-phosphotransferase, EC 2.7.1.63
   an oligophosphate + alpha-D-glucose <-> an oligophosphate + alpha-D-glucose 6-phosphate(2-)  (intracellular)
   Genes: Bache_0065 or Bache_0254 or Bache_1619

28. Polyphosphate:D-glucose 6-phosphotransferase, EC 2.7.1.63
   beta-D-glucose + an oligophosphate <-> an oligophosphate + beta-D-glucose 6-phosphate(2-)  (intracellular)
   Genes: Bache_0065 or Bache_0254 or Bache_1619

29. ADP:D-glucose 6-phosphotransferase, EC 2.7.1.147
   H(+) + AMP + beta-D-glucose 6-phosphate(2-) <-> beta-D-glucose + ADP  (intracellular)
   Genes: Bache_0065 or Bache_0254 or Bache_1619

30. ADP:D-glucose 6-phosphotransferase, EC 2.7.1.147
   H(+) + AMP + alpha-D-glucose 6-phosphate(2-) <-> ADP + alpha-D-glucose  (intracellular)
   Genes: Bache_0065 or Bache_0254 or Bache_1619

31. alpha-D-Glucose 1-phosphate 1,6-phosphomutase, EC 5.4.2.10, 5.4.2.2, 5.4.2.5, 5.4.2.6, 5.4.2.8
   alpha-D-glucose 6-phosphate(2-) <-> alpha-D-glucose 1-phosphate(2-)  (intracellular)
   Genes: MetaCyc_GHID_41_MONOMER or MetaCyc_GHID_2045_MONOMER

32. ADP:D-fructose-6-phosphate 1-phosphotransferase, EC 2.7.1.146
   H(+) + AMP + D-fructofuranose 1,6-bisphosphate(4-) <-> ADP + beta-D-fructofuranose 6-phosphate(2-)  (intracellular)
   Genes: Bache_0556 or Bache_2731 or Bache_3312

33. ATP:3-phospho-D-glycerate 1-phosphotransferase, EC 2.7.2.3
   3-phosphonato-D-glyceroyl phosphate(4-) + ADP <-> 3-phospho-D-glycerate + ATP  (intracellular)
   Genes: Bache_3055 or MetaCyc_GHID_3130_MONOMER

34. Acetate:CoA ligase (AMP-forming), EC 6.2.1.1
   diphosphate(3-) + AMP + acetyl-CoA(4-) <-> CoA + acetate + ATP  (intracellular)
   Genes: Bache_0299

35. Acetate:CoA ligase (ADP-forming), EC 6.2.1.13
   CoA + acetate + ATP <-> acetyl-CoA(4-) + ADP + phosphate  (intracellular)
   Genes: Bache_0299 or MetaCyc_GHID_893_MONOMER

Genes: Bache_1679, MetaCyc_GHID_1722_MONOMER, Bache_0878, MetaCyc_GHID_899_MONOMER, Bache_1669, Bache_1840, MetaCyc_GHID_1712_MONOMER, MetaCyc_GHID_1888_MONOMER, Bache_0494, Bache_1165, Bache_2023, Bache_2116, MetaCyc_GHID_2171_MONOMER, MetaCyc_GHID_513_MONOMER, MetaCyc_GHID_1201_MONOMER, MetaCyc_GHID_2078_MONOMER, Bache_1449, MetaCyc_GHID_1490_MONOMER, Bache_0080, MetaCyc_GHID_80_MONOMER, Bache_0556, Bache_3312, Bache_2731, MetaCyc_GHID_575_MONOMER, MetaCyc_GHID_3394_MONOMER, MetaCyc_GHID_2801_MONOMER, Bache_3340, MetaCyc_GHID_3422_MONOMER, Bache_0065, Bache_0254, Bache_1619, MetaCyc_GHID_1661_MONOMER, Bache_0648, Bache_2863, MetaCyc_GHID_667_MONOMER, MetaCyc_GHID_1653_MONOMER, MetaCyc_GHID_2937_MONOMER, Bache_0734, Bache_0922, Bache_0923, Bache_2870, Bache_2871, Bache_2873, Bache_2874, Bache_3055, MetaCyc_GHID_3130_MONOMER, Bache_0916, MetaCyc_GHID_937_MONOMER, Bache_0299, Bache_3321, Bache_3322, Bache_1806, Bache_3115, MetaCyc_GHID_3190_MONOMER, MetaCyc_GHID_893_MONOMER, MetaCyc_GHID_41_MONOMER, MetaCyc_GHID_2045_MONOMER, MetaCyc_GHID_283_MONOMER, MetaCyc_GHID_3068_MONOMER